Path2Models BMID000000142751: Ascorbate and aldarate metabolism
Organism: Bacillus subtilis subsp. subtilis str. BSP1
6 reactions and 7 genes.
The model assigns no subsystems; reactions are grouped by the KEGG pathway of their KEGG reaction, so a group may be only a fragment of its pathway. Arrows are two-way because the pipeline did not curate directions.

1. L-ribulose-5-phosphate 4-epimerase (MNXR4588_i), EC 5.1.3.4
   D-xylulose 5-phosphate(2-) <-> L-ribulose 5-phosphate(2-)  (intracellular)
   Genes: A7A1_3169

2. UDP-glucose:NAD+ 6-oxidoreductase (MNXR24865_i), EC 1.1.1.22
   H2O + UDP-D-glucose(2-) + 2 NAD(+) <-> 3 H(+) + 2 NADH(2-) + UDP-alpha-D-glucuronate(3-)  (intracellular)
   Genes: A7A1_1095 or A7A1_1168 or A7A1_2148

3. D-Glucarate hydro-lyase (MNXR2675_i), EC 4.2.1.40
   H2O + 5-dehydro-4-deoxy-D-glucarate(2-) <-> D-glucarate  (intracellular)
   Genes: A7A1_1951

4. D-glucarate hydro-lyase (MNXR17798_i), EC 4.2.1.40
   H2O + 2-dehydro-3-deoxy-D-glucarate(2-) <-> D-glucarate  (intracellular)
   Genes: A7A1_1951

5. galactarate hydro-lyase (5-dehydro-4-deoxy-D-glucarate-forming) (MNXR2498_i), EC 4.2.1.42
   H2O + 5-dehydro-4-deoxy-D-glucarate(2-) <-> D-galactarate  (intracellular)
   Genes: A7A1_1949

6. 5-Dehydro-4-deoxy-D-glucarate hydro-lyase (decarboxylating) (MNXR7639_i), EC 4.2.1.41
   H(+) + 5-dehydro-4-deoxy-D-glucarate(2-) <-> CO(2) + H2O + 2,5-dioxopentanoate  (intracellular)
   Genes: A7A1_3235